One subsystem of Path2Models BMID000000140732, a genome-scale metabolic model of Methanococcus maripaludis (strain C5 / ATCC BAA-1333): 27 reactions and 45 genes.
The model assigns no subsystems; reactions are grouped by the KEGG pathway of their KEGG reaction, so a group may be only a fragment of its pathway. Arrows are two-way because the pipeline did not curate directions.

reaction | equation | compartment | EC | gene rule | PMID
Succinate:ubiquinone oxidoreductase | succinate(2-) + Ubiquinone <-> Ubiquinol + fumarate(2-) | intracellular | 1.3.5.1 | tfrA [MmarC5_0315] or tfrB [MmarC5_0522] | -
(S)-malate hydro-lyase (fumarate-forming) | H2O + fumarate(2-) <-> (S)-malate | intracellular | 4.2.1.2 | MMARC5_RS00150 [MmarC5_0028] or MMARC5_RS07860 [MmarC5_1548] or MetaCyc_GJ2R_30_MONOMER or MetaCyc_GJ2R_1569_MONOMER | -
(S)-malate:NAD+ oxidoreductase | H(+) + NADH(2-) + oxaloacetate <-> NAD(+) + (S)-malate | intracellular | 1.1.1.299, 1.1.1.37, 1.1.1.38 | MMARC5_RS04860 [MmarC5_0959] or MetaCyc_GJ2R_462_MONOMER or MetaCyc_GJ2R_973_MONOMER | -
(S)-malate:NADP+ oxidoreductase | H(+) + oxaloacetate + NADPH <-> NADP(+) + (S)-malate | intracellular | 1.1.1.299, 1.1.1.82 | MMARC5_RS04860 [MmarC5_0959] | -
(S)-Malate:NADP+ oxidoreductase(oxaloacetate-decarboxylating) | CO(2) + pyruvate + NADPH <-> NADP(+) + (S)-malate | intracellular | 1.1.1.38, 1.1.1.39, 1.1.1.40, 4.1.1.3 | - | -
(S)-malate:NAD+ oxidoreductase (decarboxylating) | NAD(+) + (S)-malate <-> NADH(2-) + CO(2) + pyruvate | intracellular | 1.1.1.38, 1.1.1.39, 1.1.1.40, 4.1.1.3 | - | -
pyruvate:ferredoxin 2-oxidoreductase (CoA-acetylating) | H(+) + CO(2) + reduced ferredoxin + acetyl-CoA(4-) <-> CoA + oxidized ferredoxin + pyruvate | intracellular | 1.2.7.-, 1.2.7.1 | MMARC5_RS00365 [MmarC5_0070] or porD [MmarC5_0071] or porA [MmarC5_0072] or porB [MmarC5_0073] or MMARC5_RS01310 [MmarC5_0261] or MetaCyc_GJ2R_73_MONOMER or MetaCyc_GJ2R_74_MONOMER or MetaCyc_GJ2R_75_MONOMER or MetaCyc_GJ2R_76_MONOMER | -
ATP:pyruvate 2-O-phosphotransferase | pyruvate + ATP <-> H(+) + ADP + phosphoenolpyruvate | intracellular | 2.7.1.40 | pyk [MmarC5_1803] or MMARC5_RS07060 [MmarC5_1390] or ppsA [MmarC5_0490] or MetaCyc_GJ2R_1850_MONOMER | -
ATP:pyruvate,water phosphotransferase | H2O + pyruvate + ATP <-> 2 H(+) + AMP + phosphoenolpyruvate + phosphate | intracellular | 2.7.9.2 | ppsA [MmarC5_0490] or pyk [MmarC5_1803] or MetaCyc_GJ2R_501_MONOMER | -
NTP:pyruvate O2-phosphotransferase | pyruvate + ribonucleoside triphosphate <-> ribonucleoside diphosphate + phosphoenolpyruvate | intracellular | 2.7.1.40 | pyk [MmarC5_1803] or ppsA [MmarC5_0490] | -
ATP:oxaloacetate carboxy-lyase (transphosphorylating;phosphoenolpyruvate-forming) | CO(2) + ADP + phosphoenolpyruvate <-> ATP + oxaloacetate | intracellular | 4.1.1.49 | - | -
Pyruvate:carbon-dioxide ligase (ADP-forming) | pyruvate + ATP + bicarbonate <-> H(+) + oxaloacetate + ADP + phosphate | intracellular | 6.4.1.1 | MMARC5_RS06765 [MmarC5_1333] or oadA [MmarC5_1334] or MetaCyc_GJ2R_1351_MONOMER or MetaCyc_GJ2R_1352_MONOMER | -
oxaloacetate carboxy-lyase (pyruvate-forming) | H(+) + oxaloacetate <-> CO(2) + pyruvate | intracellular | 1.1.1.38, 1.1.1.40, 4.1.1.-, 4.1.1.3 | MMARC5_RS06765 [MmarC5_1333] or oadA [MmarC5_1334] | -
pyruvate:thiamin diphosphate acetaldehydetransferase (decarboxylating) | H(+) + H(+) + pyruvate + Thiamine diphosphate <-> CO(2) + 2-Hydroxyethyl-ThPP | intracellular | 1.2.4.1, 2.2.1.6, 4.1.1.1 | ilvN [MmarC5_0953] or MMARC5_RS04835 [MmarC5_0954] or MMARC5_RS07785 [MmarC5_1534] or MMARC5_RS01310 [MmarC5_0261] or MMARC5_RS00365 [MmarC5_0070] or porD [MmarC5_0071] or porA [MmarC5_0072] or porB [MmarC5_0073] | -
R03270 | H(+) + [Dihydrolipoyllysine-residue acetyltransferase] S-acetyldihydrolipoyllysine + Thiamine diphosphate <-> 2-Hydroxyethyl-ThPP + Enzyme N6-(lipoyl)lysine | intracellular | 1.2.4.1 | MMARC5_RS01310 [MmarC5_0261] or MMARC5_RS00365 [MmarC5_0070] or porD [MmarC5_0071] or porA [MmarC5_0072] or porB [MmarC5_0073] | -
enzyme N6-(dihydrolipoyl)lysine:NAD+ oxidoreductase | H(+) + NADH(2-) + Enzyme N6-(lipoyl)lysine <-> dihydrolipoylprotein + NAD(+) | intracellular | 1.8.1.4 | MMARC5_RS01310 [MmarC5_0261] or MMARC5_RS01405 [MmarC5_0277] or MMARC5_RS01410 [MmarC5_0278] or MMARC5_RS06950 [MmarC5_1368] or MMARC5_RS06955 [MmarC5_1369] or MMARC5_RS08585 [MmarC5_1681] or MMARC5_RS08800 [MmarC5_1719] or MMARC5_RS00365 [MmarC5_0070] or porD [MmarC5_0071] or porA [MmarC5_0072] or porB [MmarC5_0073] | -
acetyl-CoA:enzyme N6-(dihydrolipoyl)lysine S-acetyltransferase | dihydrolipoylprotein + acetyl-CoA(4-) <-> CoA + [Dihydrolipoyllysine-residue acetyltransferase] S-acetyldihydrolipoyllysine | intracellular | 2.3.1.12 | MMARC5_RS01310 [MmarC5_0261] or MMARC5_RS00365 [MmarC5_0070] or porD [MmarC5_0071] or porA [MmarC5_0072] or porB [MmarC5_0073] | -
Acetaldehyde:NAD+ oxidoreductase | H2O + acetaldehyde + NAD(+) <-> 2 H(+) + NADH(2-) + acetate | intracellular | 1.17.1.4, 1.2.1.18, 1.2.1.19, 1.2.1.21, 1.2.1.22, 1.2.1.24, 1.2.1.28, 1.2.1.3, 1.2.1.31, 1.2.1.32, 1.2.1.36, 1.2.1.39, 1.2.1.41, 1.2.1.46, 1.2.1.47, 1.2.1.48, 1.2.1.5, 1.2.1.69, 1.2.1.8, 1.5.1.12 | MetaCyc_GJ2R_94_MONOMER | -
ATP:acetate adenylyltransferase | H(+) + acetate + ATP <-> diphosphate(3-) + acetyl AMP | intracellular | 6.2.1.1 | MMARC5_RS01625 [MmarC5_0317] or acs [MmarC5_1527] | -
acetyl adenylate:CoA acetyltransferase | H(+) + AMP + acetyl-CoA(4-) <-> CoA + acetyl AMP | intracellular | 6.2.1.1 | MMARC5_RS01625 [MmarC5_0317] or acs [MmarC5_1527] | -
Acetate:CoA ligase (ADP-forming) | CoA + acetate + ATP <-> acetyl-CoA(4-) + ADP + phosphate | intracellular | 6.2.1.13 | MMARC5_RS01625 [MmarC5_0317] or acs [MmarC5_1527] or MetaCyc_GJ2R_1440_MONOMER | -
acetyl-CoA:3-methyl-2-oxobutanoate C-acetyltransferase (thioester-hydrolysing, carboxymethyl-forming) | H2O + acetyl-CoA(4-) + 3-methyl-2-oxobutanoate <-> H(+) + CoA + (2S)-2-isopropylmalate(2-) | intracellular | 2.3.3.13, 4.1.3.12 | MMARC5_RS02690 [MmarC5_0531] or MetaCyc_GJ2R_542_MONOMER or MetaCyc_GJ2R_1543_MONOMER | -
acetyl-CoA:2-oxoglutarate C-acetyltransferase (thioester-hydrolysing, carboxymethyl forming) | H2O + 2-oxoglutarate + acetyl-CoA(4-) <-> H(+) + (2R)-homocitrate + CoA | intracellular | 2.3.3.14, 4.1.3.21 | MMARC5_RS07725 [MmarC5_1522] or MetaCyc_GJ2R_542_MONOMER | -
Acetyl-CoA:formate C-acetyltransferase | CoA + pyruvate <-> acetyl-CoA(4-) + formate | intracellular | 1.97.1.4, 2.3.1.54 | MMARC5_RS00365 [MmarC5_0070] or porD [MmarC5_0071] or porA [MmarC5_0072] or porB [MmarC5_0073] or MMARC5_RS01310 [MmarC5_0261] | -
acetaldehyde:NAD+ oxidoreductase (CoA-acetylating) | H(+) + NADH(2-) + acetyl-CoA(4-) <-> CoA + acetaldehyde + NAD(+) | intracellular | 1.2.1.10 | MetaCyc_GJ2R_94_MONOMER | -
acetyl-CoA:phosphate acetyltransferase | CoA + acetyl phosphate(2-) <-> acetyl-CoA(4-) + phosphate | intracellular | 2.3.1.8 | - | -
ATP:acetate phosphotransferase | acetyl phosphate(2-) + ADP <-> acetate + ATP | intracellular | 2.7.2.1, 2.7.2.15 | MetaCyc_GJ2R_1576_MONOMER | -

Genes: pyk, MMARC5_RS07060, ppsA, MetaCyc_GJ2R_1850_MONOMER, MMARC5_RS01310, MMARC5_RS01405, MMARC5_RS01410, MMARC5_RS06950, MMARC5_RS06955, MMARC5_RS08585, MMARC5_RS08800, MMARC5_RS00365, porD, porA, porB, MetaCyc_GJ2R_73_MONOMER, MetaCyc_GJ2R_74_MONOMER, MetaCyc_GJ2R_75_MONOMER, MetaCyc_GJ2R_76_MONOMER, MMARC5_RS00150, MMARC5_RS07860, MetaCyc_GJ2R_30_MONOMER, MetaCyc_GJ2R_1569_MONOMER, MMARC5_RS04860, MetaCyc_GJ2R_462_MONOMER, MetaCyc_GJ2R_973_MONOMER, MMARC5_RS06765, oadA, MetaCyc_GJ2R_1351_MONOMER, MetaCyc_GJ2R_1352_MONOMER, MMARC5_RS02690, MetaCyc_GJ2R_542_MONOMER, MetaCyc_GJ2R_1543_MONOMER, MMARC5_RS07725, MetaCyc_GJ2R_501_MONOMER, MMARC5_RS01625, acs, ilvN, MMARC5_RS04835, MMARC5_RS07785, MetaCyc_GJ2R_1440_MONOMER, tfrA, tfrB, MetaCyc_GJ2R_94_MONOMER, MetaCyc_GJ2R_1576_MONOMER

Subsystem: Pyruvate metabolism